One subsystem of AGORA 1.03 Streptococcus agalactiae A909, a genome-scale metabolic model of Streptococcus agalactiae A909: 14 reactions and 12 genes.

1. 3,4-Dihydroxy-2-butanone-4-phosphate synthase, EC 4.1.99.12
   D-ribulose 5-phosphate(2-) → 3,4-dihydroxy-2-butanone 4-phosphate + Formate + H+  (cytosol)
   Genes: 205921.3.peg.513

2. riboflavin synthase, EC 2.5.1.78, 2.5.1.9
   4-(1-D-Ribitylamino)-5-aminouracil + 3,4-dihydroxy-2-butanone 4-phosphate → 6,7-Dimethyl-8-(1-D-ribityl)lumazine + 2 H2O + phosphate  (cytosol)
   Genes: 205921.3.peg.514

3. riboflavin synthase, EC 2.5.1.9
   2 6,7-Dimethyl-8-(1-D-ribityl)lumazine → 4-(1-D-Ribitylamino)-5-aminouracil + Riboflavin  (cytosol)
   Genes: 205921.3.peg.512

4. flavin reductase (NAD), EC 1.5.1.36, 1.5.1.41
   H+ + NADH + Riboflavin → NAD+ + Reduced riboflavin  (cytosol)
   Genes: g.352.peg.1221

5. Riboflavin Kinase, EC 2.7.1.26
   ATP + Riboflavin → ADP + FMN + H+  (cytosol)
   Genes: 205921.3.peg.988

6. FMN Adenylyltransferase, EC 2.7.7.2
   ATP + FMN + H+ → FAD + Diphosphate  (cytosol)
   Genes: 205921.3.peg.988

7. GTP cyclohydrolase II
   GTP + 3 H2O → 2,5-Diamino-6-hydroxy-4-(5-phosphoribosylamino)-pyrimidine + Formate + 2 H+ + Diphosphate  (cytosol)
   Genes: g.352.peg.1460

8. diaminohydroxyphosphoribosylaminopyrimidine deaminase
   2,5-Diamino-6-hydroxy-4-(5-phosphoribosylamino)-pyrimidine + H2O + H+ → 5-Amino-6-(5-phosphoribosylamino)uracil + Ammonium  (cytosol)
   Genes: g.352.peg.1742 and g.352.peg.1742

9. 5-amino-6-(5-phosphoribosylamino)uracil reductase, EC 1.1.1.193
   5-Amino-6-(5-phosphoribosylamino)uracil + H+ + NADPH → 5-Amino-6-(5-phosphoribitylamino)uracil + NADP+  (cytosol)
   Genes: 205921.3.peg.511

10. pyrimidine phosphatase, EC 3.1.3.-, 3.1.3.104
   5-Amino-6-(5-phosphoribitylamino)uracil + H2O → 4-(1-D-Ribitylamino)-5-aminouracil + phosphate  (cytosol)

11. GTP cyclohydrolase II (25drapp), EC 3.5.4.25
   GTP + 3 H2O → 2,5-Diamino-6-(ribosylamino)-4-(3H)-pyrimidinone 5-phosphate + Formate + 2 H+ + Diphosphate  (cytosol)
   Genes: 205921.3.peg.513

12. diaminohydroxyphosphoribosylaminopryrimidine deaminase (25drapp), EC 3.5.4.26
   2,5-Diamino-6-(ribosylamino)-4-(3H)-pyrimidinone 5-phosphate + H2O + H+ → 5-Amino-6-(5-phosphoribosylamino)uracil + Ammonium  (cytosol)
   Genes: 205921.3.peg.511

13. GTP diphosphokinase, EC 2.7.6.5
   ATP + GTP → AMP + Guanosine 3-diphosphate 5-triphosphate + H+  (cytosol)
   Genes: g.352.peg.824 or (g.352.peg.784 or g.352.peg.415)

14. 5-Nucleotidase (dTMP), EC 3.1.3.35, 3.1.3.5, 3.1.3.89
   H2O + NMN → phosphate + N-Ribosylnicotinamide  (cytosol)
   Genes: g.352.peg.546

Genes: 205921.3.peg.511, 205921.3.peg.513, g.352.peg.1742, g.352.peg.1221, 205921.3.peg.988, g.352.peg.1460, g.352.peg.824, g.352.peg.784, g.352.peg.415, g.352.peg.546, 205921.3.peg.514, 205921.3.peg.512

Subsystem: Vitamin B2 metabolism